One subsystem of AGORA2 Streptococcus pneumoniae PCS70012, a genome-scale metabolic model of Streptococcus pneumoniae PCS70012, version 2.01: 11 reactions and 9 genes.

- D-ribulose 5-phosphate(2-) -> 3,4-dihydroxy-2-butanone 4-phosphate + Formate + H+ in the cytosol. 3,4-Dihydroxy-2-butanone-4-phosphate synthase (EC 4.1.99.12), encoded by 1159085.3.1637_6.peg. MetaNetX MNXR26412.
- 4-(1-D-Ribitylamino)-5-aminouracil + 3,4-dihydroxy-2-butanone 4-phosphate -> 6,7-Dimethyl-8-(1-D-ribityl)lumazine + 2 H2O + phosphate in the cytosol. riboflavin synthase (EC 2.5.1.9), encoded by 1159085.3.1638_8.peg. MetaNetX MNXR82301.
- 2 6,7-Dimethyl-8-(1-D-ribityl)lumazine -> 4-(1-D-Ribitylamino)-5-aminouracil + Riboflavin in the cytosol. riboflavin synthase (EC 2.5.1.9), encoded by 1159085.3.1636_10.peg. MetaNetX MNXR84099.
- ATP + Riboflavin -> ADP + FMN + H+ in the cytosol. Riboflavin Kinase (EC 2.7.1.26), encoded by 1159085.3.739_17_19.peg. KEGG R00549; MetaNetX MNXR103429.
- ATP + FMN + H+ -> FAD + Diphosphate in the cytosol. FMN Adenylyltransferase (EC 2.7.7.2), encoded by 1159085.3.739_17_19.peg. Rhea 17240; KEGG R00161; MetaNetX MNXR95501.
- 2,5-Diamino-6-(ribosylamino)-4-(3H)-pyrimidinone 5-phosphate + H2O + H+ -> 5-Amino-6-(5-phosphoribosylamino)uracil + Ammonium in the cytosol. diaminohydroxyphosphoribosylaminopryrimidine deaminase (25drapp) (EC 3.5.4.26), encoded by 1159085.3.1635_2_5.peg.
- 5-Amino-6-(5-phosphoribosylamino)uracil + H+ + NADPH -> 5-Amino-6-(5-phosphoribitylamino)uracil + NADP+ in the cytosol. 5-amino-6-(5-phosphoribosylamino)uracil reductase (EC 1.1.1.193), encoded by 1159085.3.1635_2_5.peg. MetaNetX MNXR745.
- 4 Fe2+ + 4 H+ + O2 -> 4 Fe3+ + 2 H2O in the cytosol. Ferroxidase (EC 1.16.3.1), encoded by PCS70012_RS04840. MetaNetX MNXR2250.
- GTP + 3 H2O -> 2,5-Diamino-6-hydroxy-4-(5-phosphoribosylamino)-pyrimidine + Formate + 2 H+ + Diphosphate in the cytosol. GTP cyclohydrolase II (EC 3.5.4.25), encoded by 1159085.3.1637_6.peg. MetaNetX MNXR2835.
- 2,5-Diamino-6-hydroxy-4-(5-phosphoribosylamino)-pyrimidine + H2O + H+ -> 5-Amino-6-(5-phosphoribosylamino)uracil + Ammonium in the cytosol. diaminohydroxyphosphoribosylaminopyrimidine deaminase (EC 3.5.4.26), encoded by PCS70012_RS11105 and PCS70012_RS11105. MetaNetX MNXR82287.
- ATP + GTP -> AMP + Guanosine 3-diphosphate 5-triphosphate + H+ in the cytosol. GTP diphosphokinase (EC 2.7.6.5), encoded by PCS70012_RS04510 or PCS70012_RS06900. MetaNetX MNXR69192.

Genes: 1159085.3.1635_2_5.peg, 1159085.3.1637_6.peg, PCS70012_RS11105, PCS70012_RS04840, 1159085.3.739_17_19.peg, PCS70012_RS04510, PCS70012_RS06900, 1159085.3.1638_8.peg, 1159085.3.1636_10.peg

Subsystem: Vitamin B2 metabolism